Base excision repair - Streptomyces sp. N50
KEGG pathway strk03410
Organism: Streptomyces sp. N50 (Prokaryotes > Bacteria > Actinomycetota > Streptomyces)
Projected from a reference pathway through KEGG orthologs, so not all of it need apply to this organism.
Only part of this genome's gene assignments is listed here.
Class: Genetic Information Processing > Replication and repair

Genes
- ligA (R2B38_01500): DNA ligase (NAD+) [K01972; EC 6.5.1.2]
- ligA (R2B38_29750): DNA ligase (NAD+) [K01972; EC 6.5.1.2]
- polA (R2B38_08625): DNA polymerase I [K02335; EC 2.7.7.7]
- nth (R2B38_22215): endonuclease III [K10773; EC 3.2.2.-, 4.2.99.18]
- R2B38_34575: AlkA N-terminal domain-containing protein [K13529; EC 3.2.2.21]
